Tyrosine, Tryptophan, and Phenylalanine Metabolism in an organism or community that the file does not name
Subsystem of E. coli iJR904 (bioasp/meneco-pp), a genome-scale metabolic model of an organism or community that the file does not name. It holds 15 reactions.
The model file names no subsystems; reactions are grouped by the subsystem or pathway that their identifiers have in BiGG, VMH, KEGG or MetaCyc, so a group may be only a fragment of its pathway.

1. 3-deoxy-D-arabino-heptulosonate 7-phosphate synthetase, EC 2.5.1.54
   D-Erythrose 4-phosphate + H2O + Phosphoenolpyruvate => Phosphate + 2-Dehydro-3-deoxy-D-arabino-heptonate 7-phosphate  (cytosol)

2. 3-dehydroquinate synthase, EC 4.2.3.4
   2-Dehydro-3-deoxy-D-arabino-heptonate 7-phosphate => Phosphate + 3-Dehydroquinate  (cytosol)

3. 3-dehydroquinate dehydratase, irreversible, EC 4.2.1.10
   3-Dehydroquinate => H2O + 3-Dehydroshikimate  (cytosol)

4. Shikimate dehydrogenase, EC 1.1.1.25, 1.1.1.282
   3-Dehydroshikimate + H+ + NADPH <=> Shikimate + NADP+  (cytosol)

5. Shikimate kinase, EC 2.7.1.71
   ATP C10H12N5O13P3 + Shikimate => ADP C10H12N5O10P2 + H+ + Shikimate 5-phosphate  (cytosol)

6. 3-phosphoshikimate 1-carboxyvinyltransferase, EC 2.5.1.19
   Phosphoenolpyruvate + Shikimate 5-phosphate <=> Phosphate + 5-O-(1-Carboxyvinyl)-3-phosphoshikimate  (cytosol)

7. Chorismate synthase, EC 4.2.3.5
   5-O-(1-Carboxyvinyl)-3-phosphoshikimate => Phosphate + Chorismate  (cytosol)

8. Anthranilate synthase, EC 4.1.3.27
   Chorismate + gln-L => Pyruvate + H+ + glu-L + Anthranilate  (cytosol)

9. Phenylalanine transaminase, EC 2.6.1.1, 2.6.1.5, 2.6.1.57
   2-Oxoglutarate + phe-L <=> glu-L + Phenylpyruvate  (cytosol)

10. Tryptophanase (L-tryptophan), EC 4.1.99.1
   H2O + trp-L <=> Pyruvate + Indole + Ammonium  (cytosol)

11. Indole-3-glycerol-phosphate synthase, EC 4.1.1.48
   1-(2-Carboxyphenylamino)-1-deoxy-D-ribulose 5-phosphate + H+ => CO2 + C'-(3-Indolyl)-glycerol 3-phosphate + H2O  (cytosol)

12. Tryptophan synthase (indoleglycerol phosphate), EC 4.1.2.8, 4.2.1.20
   C'-(3-Indolyl)-glycerol 3-phosphate => Indole + Glyceraldehyde 3-phosphate  (cytosol)

13. Prephenate dehydrogenase, EC 1.3.1.12
   NAD+ + Prephenate => CO2 + NADH + 3-(4-Hydroxyphenyl)pyruvate  (cytosol)

14. Prephenate dehydratase, EC 4.2.1.51, 4.2.1.91
   H+ + Prephenate => CO2 + Phenylpyruvate + H2O  (cytosol)

15. Phospho-L-tyrosine phosphatase (periplasmic)
   H2O + Phosphotyrosine => tyr-L + Phosphate  (periplasm)